Exchange and demand reactions in an organism or community that the file does not name
Subsystem of SRR9205614.asm1 (Gibbons-Lab/2021_microbiome_course_data), a genome-scale metabolic model of an organism or community that the file does not name. It holds 243 reactions.

Boundary reactions, cytosol, leaves the system: P-Cresol; 4-Hydroxy-benzyl alcohol; S-Adenosyl-4-methylthio-2-oxobutanoate; Lipoate (protein bound).
Boundary reactions, extracellular space, both ways: (R)-Propane-1,2-diol; (S)-Propane-1,2-diol; 1,5-Diaminopentane; 2,5-diketo-D-gluconate; 2-Aminoethylphosphonate; N 2 methyl 3 5 dinitrophenyl 4 methyl 3 5 dinitroaniline; 2 methylpropanoic acid; N N bis 3 5 dinitrotolyl amine; 3 AMP; 3 CMP; 3 methylbutanoic acid; 4-Amino-5-hydroxymethyl-2-methylpyrimidine; Trans 4 Hydroxy L proline; 5'-deoxyribose; 5-Methylthio-D-ribose; L-alanine-L-glutamate; Alpha L Arabinan; 3 Hydroxyphenylbutanoic acid; 3 Hydroxy 10 phenyldecanoic acid; 3 Hydroxy 7 phenylheptanoic acid; 3 Hydroxy 9 phenylnonanoic acid; 3 Hydroxy 8 phenyloctanoic acid; 3 Hydroxy 5 phenylpentanoic acic; 4-aminobenzoate-glutamate; D-Arabitol; L Arabinitol; L Arabinitol; Acetaldehyde; N-Acetyl-D-glucosamine; R Acetoin; Adenine; Ala L asp L; Ala L glu L; Ala-L-Thr-L; D-Alanine; L-Alanine; Ala-Gln; Ala-His; Ala-Leu; L-alanylglycine; Alginate 5 units of D mannuronate completelly acetylated; L-Arabinose; Alpha-L-Arabinan (3 subunits); L-Arginine; L-Asparagine; Arsenite; L-Aspartate; Biotin; Calcium; L-Carnosine; Cellobiose; Cys Gly; Choline; Choline sulfate; Citrate; Chloride; CO2; Carbon monoxide; Co2+; 4-Cresol; Cytosine; Copper; L-Cysteine; DAMP; Decanoate (n-C10:0); DCMP; DGMP; DIMP C10H12N4O7P; Deoxyribose; DTMP; DUMP; 1-deoxy-D-xylulose; Enterochelin; Formaldehyde; Fe2+; Iron (Fe3+); Fe(III)dicitrate; Ferrypyoverdine P putida KT2440 specific; Fe-enterobactin; Folate; D-Fructose; L-Fucose; Fumarate; Sn-Glycero-3-phosphocholine; Glycerophosphoglycerol; Glycerophosphoserine; Beta D-Galactose; D-Galactose; D-Galactarate; D Galactarate; Galactitol; D-Galacturonate; Glycolaldehyde; D-Glucose; D Gluconate; D-Gluconate; D-Glucuronate; L-Glutamine; L-Glutamate; Beta-1,3/1,4-glucan (Barley, n=4, Glc beta1->3,4 Glc); Beta-1,3/1,4-glucan (Barley, n=6, Glc beta1->3,4 Glc); Gly asn L; Gly asp L; Gly-Cys; Glycine; Gly-Gln; Gly glu L; Gly-Leu; Gly-Met; Gly-Phe; Gly pro L C7H12N2O3; Gly-Tyr; D-Glyceraldehyde; Glycine betaine; Glycerol 3-phosphate; Glycerol; Glycolate; Glycine-glycine-glutamine tripeptide; Oxidized glutathione; Reduced glutathione; Guanine; Hydrogen; Hydrogen peroxide; H2O; Hydrogen sulfide; H+; Hydroxylamine; Bicarbonate; L-Histidine; Hexanoate (n-C6:0); Isobutanol; L-Isoleucine; Indole; Myo-Inositol; Iron bound extracellular staphyloferrin A; Iron bound extracellular staphyloferrin B; Potassium; D-Lactate; L-Lactate; Lactose; L-Leucine; Lipoate; Laminaribiose; L-Lysine; Lysine-glutamine-glycine tripeptide; L-Lyxose; M-Xylene; D-Malate; L-Malate; Maltohexaose.
Boundary reactions, extracellular space, both ways: D-Mannose; Mannotetraose; Methanol; Met L ala L C8H16N2O3S; D-Methionine; L-Methionine; 1-O-methyl-Beta-D-glucuronate; L methionine R oxide; L Methionine S oxide; Magnesium; Manganese; Molybdate; Methanesulfonate; Nitrogen; Ammonium; Nitrite; Nitrate; Nitric oxide; O2; Octadecenoate (n-C18:1); Octanoate (n-C8:0); Oxalate; P-methyltoluene; Phenylacetaldehyde; Phenylethyl alcohol; Phenethylamine; L-Phenylalanine; 10 Phenyldecanoic acid; 7 Phenylheptanoic acid; 6 Phenylhexanoic acid; Protoheme; 9 Phenylnonanoic acid; 8 Phenyloctanoic acid; 5 phenylvaleric acid; Phosphate; Pimelate; Propanoyl phosphate; Diphosphate; 1-Propanol; L-Proline; L-Prolinylglycine; Pentanoate; Putrescine; Pyoverdine P putida specific; Raffinose; D-Ribose; Riboflavin C17H20N4O6; L-Rhamnose; Sulfur; Salmochelin-S4; Salmochelin-S4-Fe-III; D-Sorbitol; Selenate; D-Serine; L-Serine; Serine-glutamine-glycine tripeptide; Selenite; Sulfite; Sulfate; Spermidine; Staphyloferrin A; Staphyloferrin B; Succinate; D-tartrate; Taurine; Thiamin; L-Threonine; Thymine; 2 4 6 Trinitrotoluene; Toluene; Trehalose; L-Tryptophan; Thiosulfate; L-Tyrosine; Undecaprenyl diphosphate; Undecaprenyl phosphate; UDP-D-glucuronate; Uracil; Urate; Urea; L-Valine; Xanthine; Xanthosine 5'-phosphate; Xylotriose; D-Xylose; Xylan (4 backbone units, 1 glcur side chain); Xylan (8 backbone units, 2 glcur side chain); Xylobiose; Zinc.